Cardiolipin Biosynthesis CL(14:0/i-15:0/i-18:0/a-25:0) (SMP0203530)

Organism: Homo sapiens
Category: Metabolite Pathway / Metabolic

Summary
Cardiolipin (CL) is an important component of the inner mitochondrial membrane where it constitutes about 20% of the total lipid composition. It is essential for the optimal function of numerous enzymes that are involved in mitochondrial energy metabolism (Wikipedia). Cardiolipin biosynthesis occurs mainly in the mitochondria, but there also exists an alternative synthesis route for CDP-diacylglycerol that takes place in the endoplasmic reticulum. This second route may supplement this pathway. All membrane-localized enzymes are coloured dark green in the image. First, dihydroxyacetone phosphate (or glycerone phosphate) from glycolysis is used by the cytosolic enzyme glycerol-3-phosphate dehydrogenase [NAD(+)] to synthesize sn-glycerol 3-phosphate. Second, the mitochondrial outer membrane enzyme glycerol-3-phosphate acyltransferase esterifies an acyl-group to the sn-1 position of sn-glycerol 3-phosphate to form 1-acyl-sn-glycerol 3-phosphate (lysophosphatidic acid or LPA). Third, the enzyme 1-acyl-sn-glycerol-3-phosphate acyltransferase converts LPA into phosphatidic acid (PA or 1,2-diacyl-sn-glycerol 3-phosphate) by esterifying an acyl-group to the sn-2 position of the glycerol backbone. PA is then transferred to the inner mitochondrial membrane to continue cardiolipin synthesis. Fourth, magnesium-dependent phosphatidate cytidylyltransferase catalyzes the conversion of PA into CDP-diacylglycerol. Fifth, CDP-diacylglycerol--glycerol-3-phosphate 3-phosphatidyltransferase synthesizes phosphatidylglycerophosphate (PGP). Sixth, phosphatidylglycerophosphatase and protein-tyrosine phosphatase dephosphorylates PGP to form phosphatidylglycerol (PG). Last, cardiolipin synthase catalyzes the synthesis of cardiolipin by transferring a phosphatidyl group from a second CDP-diacylglycerol to PG. It requires a divalent metal cation cofactor.

Reactions among these elements
1. Dihydroxyacetone phosphate + NADH => Glycerol 3-phosphate + NAD; catalyst: Glycerol-3-phosphate dehydrogenase [NAD(+)], cytoplasmic (GPD1)
2. Tetradecanoyl-CoA  + Glycerol 3-phosphate => Coenzyme A + LysoPA(14:0/0:0); catalyst: Glycerol-3-phosphate acyltransferase (GPAM), glycerol-3-phosphate acyltransferase

Proteins
Glycerol-3-phosphate dehydrogenase [NAD(+)], cytoplasmic (GPD1, P21695); 1-Acyl-sn-glycerol-3-phosphate acyltransferase epsilon (AGPAT5, Q9NUQ2); Phosphatidate cytidylyltransferase 2 (CDS2, O95674); CDP-diacylglycerol--glycerol-3-phosphate 3-phosphatidyltransferase, mitochondrial (PGS1, Q32NB8); Phosphatidylglycerophosphatase and protein-tyrosine phosphatase 1 (PTPMT1, Q8WUK0); Cardiolipin synthase (CRLS1, Q9UJA2); Glycerol-3-phosphate acyltransferase

Genes in the diagram
GPAM

Metabolites
CDP-DG(i-18:0/a-25:0); Coenzyme A; Cytidine monophosphate; Cytidine triphosphate; Dihydroxyacetone phosphate; Glycerol 3-phosphate; Hydrogen Ion; Isopentadecanoyl-CoA; LysoPA(14:0/0:0); NAD; NADH; PA(14:0/i-15:0); PG(16:0/16:0); Phosphate; Pyrophosphate; Tetradecanoyl-CoA ; Water

References
PMID 16678169, PMID 21173190, PMID 22409430, PMID 18238778, PMID 16460752, PMID 24549054, PMID 7772607, PMID 14702039, PMID 17974005